One subsystem of 515621.3 (emmamglass/PATHGENN), a genome-scale metabolic model of Clostridium botulinum Ba4 str. 657: 3 reactions and 1 gene.
The model file names no subsystems; reactions are grouped by the subsystem or pathway that their identifiers have in BiGG, VMH, KEGG or MetaCyc, so a group may be only a fragment of its pathway.
The model names genes by KEGG entries, such as llu:AKJ09_01258. These are probably homologs, not this organism's own genes.

1. Dienelactone Hydrolase, EC 3.1.1.45
   2-Chloro-5-methyl-cis-dienelactone + H2O <=> 2-Chloro-5-methylmaleylacetate + H+  (cytosol)
   Genes: llu:AKJ09_01258

2. Dienelactone Hydrolase, EC 3.1.1.45
   3-Chloro-2-methylmaleylacetate + H+ => 3-Chloro-2-methyldienelactone + H2O  (cytosol)
   Genes: llu:AKJ09_01258

3. 4-Hydroxybenzaldehyde:NADP+ oxidoreductase, EC 1.2.1.7
   H2O + NADP + p-Hydroxybenzaldehyde => NADPH + 2 H+ + 4-Hydroxybenzoate  (cytosol)

Subsystem: Toluene degradation